One subsystem of Model Exported from COBRA Toolbox (emilpaulitz/PCM), a genome-scale metabolic model of an organism or community that the file does not name: 12 reactions and 1 gene.

1. sucrose glucohydrolase, EC 3.2.1.10, 3.2.1.20, 3.2.1.26, 3.2.1.48
   H2O, water + Sucrose + 0.448082 prot_standard → Glucose + D-Fructose  (chloroplast)
   Note: Evidence and GPR from Uniprot or BRENDA

2. galactosylglycerol galactohydrolase, EC 3.2.1.22
   H2O, water + 3-beta-D-Galactosyl-sn-glycerol + 0.448082 prot_standard → Glycerol + D-Galactose  (chloroplast)
   Note: Evidence and GPR from Uniprot or BRENDA

3. D-galactose 1-epimerase;, EC 5.1.3.3
   D-Galactose + 0.448082 prot_standard → alpha-D-Galactose  (chloroplast)
   Note: Unclear enzyme, but required to connect metabolism

4. ATP:alpha-D-galactose 1-phosphotransferase, EC 2.7.1.6
   Adenosine 5-triphosphate + H+, proton + alpha-D-Galactose + 0.448082 prot_standard → Adenosine 5-diphosphate + alpha-D-Galactose 1-phosphate  (chloroplast)
   Note: Evidence and GPR from Uniprot or BRENDA

5. ATP:alpha-D-galactose 1-phosphotransferase (reversible), EC 2.7.1.6
   Adenosine 5-diphosphate + alpha-D-Galactose 1-phosphate + 0.448082 prot_standard → Adenosine 5-triphosphate + H+, proton + alpha-D-Galactose  (chloroplast)
   Note: Evidence and GPR from Uniprot or BRENDA

6. UTP:alpha-D-galactose-1-phosphate uridylyltransferase (reversible), EC 2.7.7.10, 2.7.7.64
   Diphosphate, Pyrophosphate + UDP-alpha-D-galactose + H+, proton + 0.448082 prot_standard → Uridine triphosphate + alpha-D-Galactose 1-phosphate  (chloroplast)
   Note: Evidence and GPR from Uniprot or BRENDA

7. UTP:alpha-D-galactose-1-phosphate uridylyltransferase, EC 2.7.7.10, 2.7.7.64
   Uridine triphosphate + alpha-D-Galactose 1-phosphate + 0.448082 prot_standard → Diphosphate, Pyrophosphate + UDP-alpha-D-galactose + H+, proton  (chloroplast)
   Note: Evidence and GPR from Uniprot or BRENDA

8. UDP-glucose:alpha-D-galactose-1-phosphate uridylyltransferase (reversible), EC 2.7.7.12
   UDP-alpha-D-galactose + 2 H+, proton + Glucose 1-phosphate + 0.448082 prot_standard → UDP-Glucose + alpha-D-Galactose 1-phosphate  (chloroplast)
   Note: Evidence and GPR from Uniprot or BRENDA

9. UDP-glucose:alpha-D-galactose-1-phosphate uridylyltransferase, EC 2.7.7.12
   UDP-Glucose + alpha-D-Galactose 1-phosphate + 0.448082 prot_standard → UDP-alpha-D-galactose + 2 H+, proton + Glucose 1-phosphate  (chloroplast)
   Note: Evidence and GPR from Uniprot or BRENDA

10. alpha-D-Glucose 1-phosphate 1,6-phosphomutase, EC 5.4.2.2
   2 H+, proton + Glucose 1-phosphate + 0.116747 prot_G01414 → alpha-D-Glucose 6-phosphate  (chloroplast)
   Genes: ATAre_2_5G50170

11. alpha-D-Glucose 1-phosphate 1,6-phosphomutase (reversible), EC 5.4.2.2
   alpha-D-Glucose 6-phosphate + 0.0396001 prot_G01414 → 2 H+, proton + Glucose 1-phosphate  (chloroplast)
   Genes: ATAre_2_5G50170

12. D-galactose 1-epimerase; (reversible), EC 5.1.3.3
   alpha-D-Galactose + 0.448082 prot_standard → D-Galactose  (chloroplast)
   Note: Unclear enzyme, but required to connect metabolism

Subsystem: Galactose metabolism